A KEGG organism pathway
Organism: Aminobacter sp. NyZ550 (Prokaryotes > Bacteria > Alphaproteobacteria > Aminobacter)
Projected from a reference pathway through KEGG orthologs, so not all of it need apply to this organism.
Only part of this genome's gene assignments is listed here. (part 2 of 2)

Further reactions
  3-Methyl-2-oxobutanoic acid <=> 2-Dehydropantoate. 5,10-Methylenetetrahydrofolate + 3-Methyl-2-oxobutanoic acid + H2O <=> Tetrahydrofolate + 2-Dehydropantoate (R01226, EC 2.1.2.11). Catalysed by 3-methyl-2-oxobutanoate hydroxymethyltransferase: panB (N7E70_030045).
  (R)-Pantoate + beta-Alanine <=> Pantothenate. ATP + (R)-Pantoate + beta-Alanine <=> AMP + Diphosphate + Pantothenate (R02473, EC 6.3.2.1). Catalysed by pantoate--beta-alanine ligase: panC (N7E70_015655), panC (N7E70_030040).
  L-Aspartate 4-semialdehyde <=> L-Homoserine. L-Homoserine + NAD+ <=> L-Aspartate 4-semialdehyde + NADH + H+ (R01773, EC 1.1.1.3). Catalysed by homoserine dehydrogenase: N7E70_016445.
  L-Aspartate 4-semialdehyde <=> L-Homoserine. L-Homoserine + NADP+ <=> L-Aspartate 4-semialdehyde + NADPH + H+ (R01775, EC 1.1.1.3). Catalysed by homoserine dehydrogenase: N7E70_016445.
  O-Phospho-L-homoserine <=> L-Threonine. O-Phospho-L-homoserine + H2O <=> L-Threonine + Orthophosphate (R01466, EC 4.2.3.1). Catalysed by threonine synthase: thrC (N7E70_023940).
  Phenylpyruvate <=> L-Phenylalanine. L-Phenylalanine + 2-Oxoglutarate <=> Phenylpyruvate + L-Glutamate (R00694, EC 2.6.1.1). Catalysed by aspartate aminotransferase: N7E70_012070.
  Acetyl-CoA <=> Malonyl-CoA. ATP + Acetyl-CoA + HCO3- <=> ADP + Orthophosphate + Malonyl-CoA (R00742, EC 6.4.1.2). Catalysed by acetyl-CoA carboxylase, biotin carboxylase subunit: accC (N7E70_015690); acetyl-CoA carboxylase carboxyl transferase subunit beta: accD (N7E70_003540); acetyl-CoA carboxylase biotin carboxyl carrier protein: accB (N7E70_015695).
  Propanoyl-CoA + Acetyl-CoA <=> 2-Methylacetoacetyl-CoA. Propanoyl-CoA + Acetyl-CoA <=> CoA + 2-Methylacetoacetyl-CoA (R00927, EC 2.3.1.16). Catalysed by acetyl-CoA acyltransferase: N7E70_017970.
  Malonyl-CoA <=> Dodecanoyl-[acyl-carrier protein]. Malonyl-CoA + Acetyl-CoA <=> Dodecanoyl-[acyl-carrier protein] (R11671). Catalysed by enoyl-[acyl-carrier protein] reductase I: fabI (N7E70_000065), fabI (N7E70_024135).
  L-Aspartate <=> Oxaloacetate. L-Aspartate + 2-Oxoglutarate <=> Oxaloacetate + L-Glutamate (R00355, EC 2.6.1.1). Catalysed by aspartate aminotransferase: N7E70_012070.
  Pyruvate <=> Phosphoenolpyruvate. ATP + Pyruvate <=> ADP + Phosphoenolpyruvate (R00200, EC 2.7.1.40). Catalysed by pyruvate kinase: pyk (N7E70_006680).
  Pyruvate <=> Acetyl-CoA. Pyruvate + CoA + NAD+ <=> Acetyl-CoA + CO2 + NADH + H+ (R00209, EC 1.2.1.104). Catalysed by pyruvate dehydrogenase E1 component subunit alpha: pdhA (N7E70_018725); dihydrolipoyl dehydrogenase: lpdA.
  Sinapyl alcohol <=> Syringyl lignin (R03919, EC 1.11.1.21). Catalysed by catalase-peroxidase: katG (N7E70_025455).
  3,4-Dihydroxy-L-phenylalanine <=> Dopamine. 3,4-Dihydroxy-L-phenylalanine <=> Dopamine + CO2 (R02080, EC 4.1.1.28). Catalysed by aromatic-L-amino-acid/L-tryptophan decarboxylase: N7E70_018350.
  L-Tyrosine <=> 3-(4-Hydroxyphenyl)pyruvate. L-Tyrosine + 2-Oxoglutarate <=> 3-(4-Hydroxyphenyl)pyruvate + L-Glutamate (R00734, EC 2.6.1.1). Catalysed by aspartate aminotransferase: N7E70_012070.
  L-Tyrosine <=> Tyramine. L-Tyrosine <=> Tyramine + CO2 (R00736, EC 4.1.1.28). Catalysed by aromatic-L-amino-acid/L-tryptophan decarboxylase: N7E70_018350.
  Coniferyl alcohol <=> Guaiacyl lignin (R02596, EC 1.11.1.21). Catalysed by catalase-peroxidase: katG.
  4-Coumaryl alcohol <=> p-Hydroxyphenyl lignin (R04007, EC 1.11.1.21). Catalysed by catalase-peroxidase: katG.
  Dimethylallyl diphosphate <=> tRNA containing 6-isopentenyladenosine. Dimethylallyl diphosphate + tRNA adenine <=> Diphosphate + tRNA containing 6-isopentenyladenosine (R01122, EC 2.5.1.75). Catalysed by tRNA dimethylallyltransferase: miaA (N7E70_013475).
  L-Valine <=> 3-Methyl-2-oxobutanoic acid. L-Valine + H2O + NAD+ <=> 3-Methyl-2-oxobutanoic acid + Ammonia + NADH + H+ (R01434, EC 1.4.1.9). Catalysed by leucine dehydrogenase: N7E70_004815.
  L-Isoleucine <=> (S)-3-Methyl-2-oxopentanoic acid. L-Isoleucine + NAD+ + H2O <=> (S)-3-Methyl-2-oxopentanoic acid + Ammonia + NADH + H+ (R02196, EC 1.4.1.9). Catalysed by leucine dehydrogenase: N7E70_004815.
  2-Oxoglutarate <=> Succinyl-CoA. 2 Reduced ferredoxin + Succinyl-CoA + CO2 + 2 H+ <=> 2 Oxidized ferredoxin + 2-Oxoglutarate + CoA (R01197, EC 1.2.7.3). Catalysed by 2-oxoglutarate ferredoxin oxidoreductase subunit delta: N7E70_028625.
  2-Oxoglutarate <=> Succinyl-CoA. 2-Oxoglutarate + CoA + NAD+ <=> Succinyl-CoA + CO2 + NADH + H+ (R08549, EC 1.2.1.105). Catalysed by dihydrolipoyl dehydrogenase: lpdA; 2-oxoglutarate dehydrogenase E2 component (dihydrolipoamide succinyltransferase): odhB (N7E70_004625).
  L-Glutamate <=> 2-Oxoglutarate. 2 L-Glutamate + NADP+ <=> L-Glutamine + 2-Oxoglutarate + NADPH + H+ (R00114, EC 1.4.1.13). Catalysed by glutamate synthase (NADPH) large chain: gltB (N7E70_009905).
  L-Glutamate <=> L-Glutamyl 5-phosphate. ATP + L-Glutamate <=> ADP + L-Glutamyl 5-phosphate (R00239, EC 2.7.2.11). Catalysed by glutamate 5-kinase: proB (N7E70_005850).
  N-Acetyl-L-glutamate <=> N-Acetyl-L-glutamate 5-phosphate. ATP + N-Acetyl-L-glutamate <=> ADP + N-Acetyl-L-glutamate 5-phosphate (R02649, EC 2.7.2.8). Catalysed by acetylglutamate kinase: argB (N7E70_026965).
  L-Glutamate + L-Aspartate 4-semialdehyde <=> 2-Oxoglutarate + L-2,4-Diaminobutanoate (R06977, EC 2.6.1.76). Catalysed by diaminobutyrate-2-oxoglutarate transaminase: ectB (N7E70_029480).
  Uroporphyrinogen I <=> Coproporphyrinogen I. Uroporphyrinogen I <=> Coproporphyrinogen I + 4 CO2 (R04972, EC 4.1.1.37). Catalysed by uroporphyrinogen decarboxylase: hemE.
  3-Phospho-D-glycerate <=> 3-Phosphonooxypyruvate. 3-Phospho-D-glycerate + NAD+ <=> 3-Phosphonooxypyruvate + NADH + H+ (R01513, EC 1.1.1.95). Catalysed by D-3-phosphoglycerate dehydrogenase / 2-oxoglutarate reductase: serA (N7E70_006250).
  L-Serine <=> O-Phospho-L-serine. O-Phospho-L-serine + H2O <=> L-Serine + Orthophosphate (R00582, EC 3.1.3.3). Catalysed by phosphoserine phosphatase: serB (N7E70_013470).
  L-Cystathionine <=> L-Cysteine. L-Cystathionine + H2O <=> L-Cysteine + Ammonia + 2-Oxobutanoate (R01001, EC 4.4.1.1). Catalysed by cystathionine gamma-lyase: N7E70_002570.
  2-(2'-Methylthio)ethylmalic acid <=> 3-(2'-Methylthio)ethylmalic acid (R08620, EC 4.2.1.170). Catalysed by 3-isopropylmalate/(R)-2-methylmalate dehydratase large subunit: leuC.
  2-Phospho-D-glycerate <=> Phosphoenolpyruvate. 2-Phospho-D-glycerate <=> Phosphoenolpyruvate + H2O (R00658, EC 4.2.1.11). Catalysed by enolase 1/2/3: eno (N7E70_018735).
  Ammonia <=> L-Glutamine. L-Glutamine + H2O <=> L-Glutamate + Ammonia (R00256, EC 3.5.1.2, 6.3.5.5). Catalysed by carbamoyl-phosphate synthase large subunit: carB; carbamoyl-phosphate synthase small subunit: carA; phosphoribosylformylglycinamidine synthase subunit PurQ / glutaminase: purQ (N7E70_019310).
  L-Proline <=> (S)-1-Pyrroline-5-carboxylate. L-Proline + NAD+ <=> (S)-1-Pyrroline-5-carboxylate + NADH + H+ (R01248, EC 1.5.1.2). Catalysed by pyrroline-5-carboxylate reductase: proC (N7E70_025890).
  L-Proline <=> (S)-1-Pyrroline-5-carboxylate. L-Proline + NADP+ <=> (S)-1-Pyrroline-5-carboxylate + NADPH + H+ (R01251, EC 1.5.1.2). Catalysed by pyrroline-5-carboxylate reductase: proC.
  L-Proline <=> (S)-1-Pyrroline-5-carboxylate. L-Proline + Quinone <=> (S)-1-Pyrroline-5-carboxylate + Hydroquinone (R01253, EC 1.5.5.2). Catalysed by RHH-type transcriptional regulator, proline utilization regulon repressor / proline dehydrogenase / delta 1-pyrroline-5-carboxylate dehydrogenase: putA (N7E70_014560).
  ATP + Glycerol <=> ADP + sn-Glycerol 3-phosphate (R00847, EC 2.7.1.30). Catalysed by glycerol kinase: glpK (N7E70_020475).
  Phosphatidylserine <=> Phosphatidylethanolamine. Phosphatidylserine <=> Phosphatidylethanolamine + CO2 (R02055, EC 4.1.1.65). Catalysed by phosphatidylserine decarboxylase: N7E70_022675.
  1,2-Diacyl-sn-glycerol <=> Phosphatidate. ATP + 1,2-Diacyl-sn-glycerol <=> ADP + Phosphatidate (R02240, EC 2.7.1.107). Catalysed by diacylglycerol kinase (ATP): N7E70_019265.
  ADP <=> ATP. ATP + NDP <=> ADP + Nucleoside triphosphate (R00331, EC 2.7.4.6). Catalysed by nucleoside-diphosphate kinase: ndk (N7E70_022375).
  N-Acetyl-L-glutamate 5-semialdehyde <=> N-Acetyl-L-glutamate 5-phosphate. N-Acetyl-L-glutamate 5-semialdehyde + Orthophosphate + NADP+ <=> N-Acetyl-L-glutamate 5-phosphate + NADPH + H+ (R03443, EC 1.2.1.38). Catalysed by N-acetyl-gamma-glutamyl-phosphate reductase: argC (N7E70_019860).
  L-Ornithine <=> Putrescine. L-Ornithine <=> Putrescine + CO2 (R00670, EC 4.1.1.17). Catalysed by ornithine decarboxylase: N7E70_013080.
  D-Ribulose 5-phosphate <=> D-Xylulose 5-phosphate (R01529, EC 5.1.3.1). Catalysed by ribulose-phosphate 3-epimerase: rpe (N7E70_002160).
  2-Polyprenyl-6-methoxyphenol <=> 2-Polyprenyl-6-methoxy-1,4-benzoquinone. 2-Polyprenyl-6-methoxyphenol + Oxygen <=> 2-Polyprenyl-6-methoxy-1,4-benzoquinone + H2O (R08773, EC 1.14.13.-). Catalysed by 2-octaprenyl-6-methoxyphenol hydroxylase: N7E70_018055.
  D-Fructose 1,6-bisphosphate <=> Glycerone phosphate + D-Glyceraldehyde 3-phosphate (R01068, EC 4.1.2.13). Catalysed by fructose-bisphosphate aldolase, class I: N7E70_007060.
  D-Glyceraldehyde 3-phosphate <=> Glycerone phosphate (R01015, EC 5.3.1.1). Catalysed by triosephosphate isomerase (TIM): tpiA (N7E70_018780).
  D-Glyceraldehyde 3-phosphate <=> 3-Phospho-D-glyceroyl phosphate. D-Glyceraldehyde 3-phosphate + Orthophosphate + NAD+ <=> 3-Phospho-D-glyceroyl phosphate + NADH + H+ (R01061, EC 1.2.1.12). Catalysed by glyceraldehyde 3-phosphate dehydrogenase (phosphorylating): gap (N7E70_007090).
  D-Glyceraldehyde 3-phosphate + D-Fructose 6-phosphate <=> D-Erythrose 4-phosphate + D-Xylulose 5-phosphate. D-Fructose 6-phosphate + D-Glyceraldehyde 3-phosphate <=> D-Erythrose 4-phosphate + D-Xylulose 5-phosphate (R01067, EC 2.2.1.1). Catalysed by transketolase: tkt (N7E70_007095).
  D-Glyceraldehyde 3-phosphate + Sedoheptulose 7-phosphate <=> D-Xylulose 5-phosphate + D-Ribose 5-phosphate. Sedoheptulose 7-phosphate + D-Glyceraldehyde 3-phosphate <=> D-Ribose 5-phosphate + D-Xylulose 5-phosphate (R01641, EC 2.2.1.1). Catalysed by transketolase: tkt.
  D-Ribose 5-phosphate <=> D-Ribulose 5-phosphate (R01056, EC 5.3.1.6). Catalysed by ribose 5-phosphate isomerase A: rpiA (N7E70_014900).
  D-Glyceraldehyde 3-phosphate + Sedoheptulose 7-phosphate <=> D-Erythrose 4-phosphate + D-Fructose 6-phosphate. Sedoheptulose 7-phosphate + D-Glyceraldehyde 3-phosphate <=> D-Erythrose 4-phosphate + D-Fructose 6-phosphate (R08575, EC 2.2.1.2). Catalysed by transaldolase: fsa (N7E70_005715).
  D-Fructose 6-phosphate <=> D-Fructose 1,6-bisphosphate. D-Fructose 1,6-bisphosphate + H2O <=> D-Fructose 6-phosphate + Orthophosphate (R00762, EC 3.1.3.11). Catalysed by fructose-1,6-bisphosphatase II / sedoheptulose-1,7-bisphosphatase: glpX (N7E70_016450).
  L-2-Aminoadipate <=> 2-Oxoadipate. L-2-Aminoadipate + 2-Oxoglutarate <=> 2-Oxoadipate + L-Glutamate (R01939, EC 2.6.1.39). Catalysed by 2-aminoadipate transaminase: N7E70_024365.
  2-Oxoadipate <=> Glutaryl-CoA. 2-Oxoadipate + CoA + NAD+ <=> Glutaryl-CoA + CO2 + NADH + H+ (R01933, EC 1.2.1.-). Catalysed by dihydrolipoyl dehydrogenase: lpdA; 2-oxoglutarate dehydrogenase E2 component (dihydrolipoamide succinyltransferase): odhB.
  Indole <=> L-Tryptophan. L-Serine + Indole <=> L-Tryptophan + H2O (R00674, EC 4.2.1.20). Catalysed by tryptophan synthase alpha chain: trpA.
  L-Arginine <=> Urea + L-Ornithine. L-Arginine + H2O <=> L-Ornithine + Urea (R00551, EC 3.5.3.1). Catalysed by arginase: rocF (N7E70_004240).
  L-Arginine <=> L-Citrulline. L-Arginine + H2O <=> L-Citrulline + Ammonia (R00552, EC 3.5.3.6). Catalysed by arginine deiminase: N7E70_020200.
  (S)-Malate <=> Fumarate. (S)-Malate <=> Fumarate + H2O (R01082, EC 4.2.1.2). Catalysed by fumarate hydratase, class II: fumC (N7E70_020865).
  alpha-D-Glucose 6-phosphate <=> beta-D-Glucose 6-phosphate (R02739, EC 5.3.1.9). Catalysed by glucose-6-phosphate isomerase: pgi (N7E70_026680).
  beta-D-Glucose 6-phosphate <=> D-Glucono-1,5-lactone 6-phosphate. beta-D-Glucose 6-phosphate + NADP+ <=> D-Glucono-1,5-lactone 6-phosphate + NADPH + H+ (R02736, EC 1.1.1.363, 1.1.1.49). Catalysed by glucose-6-phosphate 1-dehydrogenase: zwf (N7E70_025810).
  D-Glucono-1,5-lactone 6-phosphate <=> 6-Phospho-D-gluconate. D-Glucono-1,5-lactone 6-phosphate + H2O <=> 6-Phospho-D-gluconate (R02035, EC 3.1.1.31). Catalysed by 6-phosphogluconolactonase: pgl (N7E70_025815).
  6-Phospho-D-gluconate <=> D-Ribulose 5-phosphate. 6-Phospho-D-gluconate + NADP+ <=> D-Ribulose 5-phosphate + CO2 + NADPH + H+ (R01528, EC 1.1.1.44). Catalysed by 6-phosphogluconate dehydrogenase: gndA (N7E70_001545).
  6-Phospho-D-gluconate <=> D-Ribulose 5-phosphate. 6-Phospho-D-gluconate + NAD+ <=> D-Ribulose 5-phosphate + CO2 + NADH + H+ (R10221, EC 1.1.1.343). Catalysed by 6-phosphogluconate dehydrogenase: gndA.
  beta-D-Glucose 6-phosphate <=> D-Glucono-1,5-lactone 6-phosphate. beta-D-Glucose 6-phosphate + NAD+ <=> D-Glucono-1,5-lactone 6-phosphate + NADH + H+ (R10907, EC 1.1.1.363). Catalysed by glucose-6-phosphate 1-dehydrogenase: zwf.
  alpha-D-Glucose 6-phosphate <=> beta-D-Fructose 6-phosphate (R02740, EC 5.3.1.9). Catalysed by glucose-6-phosphate isomerase: pgi.
  alpha-D-Glucose 6-phosphate <=> D-Fructose 6-phosphate (R13199, EC 5.3.1.9). Catalysed by glucose-6-phosphate isomerase: pgi.
  D-Glucose 6-phosphate <=> D-Fructose 6-phosphate (R00771, EC 5.3.1.9). Catalysed by glucose-6-phosphate isomerase: pgi.
  myo-Inositol <=> 2,4,6/3,5-Pentahydroxycyclohexanone. myo-Inositol + NAD+ <=> 2,4,6/3,5-Pentahydroxycyclohexanone + NADH + H+ (R01183, EC 1.1.1.18). Catalysed by myo-inositol 2-dehydrogenase / D-chiro-inositol 1-dehydrogenase: iolG (N7E70_010520).
  L-Homoserine <=> O-Succinyl-L-homoserine. Succinyl-CoA + L-Homoserine <=> CoA + O-Succinyl-L-homoserine (R01777, EC 2.3.1.46). Catalysed by homoserine O-succinyltransferase/O-acetyltransferase: metA (N7E70_008065).
  Succinate <=> Succinyl-CoA. ATP + Succinate + CoA <=> ADP + Orthophosphate + Succinyl-CoA (R00405, EC 6.2.1.5). Catalysed by succinyl-CoA synthetase alpha subunit: sucD (N7E70_004615); succinyl-CoA synthetase beta subunit: sucC (N7E70_004610).
  Succinate <=> Fumarate. Quinone + Succinate <=> Hydroquinone + Fumarate (R02164, EC 1.3.5.1). Catalysed by succinate dehydrogenase flavoprotein subunit: sdhA (N7E70_004790); succinate dehydrogenase membrane anchor subunit: sdhD (N7E70_004785).
  Fe-coproporphyrin III <=> Coproporphyrin III. Fe-coproporphyrin III + 2 H+ <=> Coproporphyrin III + Fe2+ (R11329, EC 4.99.1.9). Catalysed by protoporphyrin/coproporphyrin ferrochelatase: hemH.
  Aminofructose 6-phosphate <=> Iminoerythrose 4-phosphate. Aminofructose 6-phosphate + D-Ribose 5-phosphate <=> Iminoerythrose 4-phosphate + Sedoheptulose 7-phosphate (R06590, EC 2.2.1.1). Catalysed by transketolase: tkt.
  IMP <=> 1-(5'-Phosphoribosyl)-5-formamido-4-imidazolecarboxamide. IMP + H2O <=> 1-(5'-Phosphoribosyl)-5-formamido-4-imidazolecarboxamide (R01127, EC 3.5.4.10). Catalysed by phosphoribosylaminoimidazolecarboxamide formyltransferase / IMP cyclohydrolase: purH (N7E70_005610).
  IMP <=> Xanthosine 5'-phosphate. IMP + NAD+ + H2O <=> Xanthosine 5'-phosphate + NADH + H+ (R01130, EC 1.1.1.205). Catalysed by IMP dehydrogenase: guaB (N7E70_020140).
  Xanthosine 5'-phosphate <=> Xanthine. Xanthosine 5'-phosphate + Diphosphate <=> Xanthine + 5-Phospho-alpha-D-ribose 1-diphosphate (R02142, EC 2.4.2.22, 2.4.2.8). Catalysed by hypoxanthine phosphoribosyltransferase: hpt (N7E70_008125); xanthine phosphoribosyltransferase: gpt (N7E70_015450).
  Xanthosine 5'-phosphate <=> Xanthosine. Xanthosine 5'-phosphate + H2O <=> Xanthosine + Orthophosphate (R02719, EC 3.1.3.5). Catalysed by 5'/3'-nucleotidase: N7E70_028360.
  Xanthosine <=> Xanthine. Xanthosine + Orthophosphate <=> Xanthine + alpha-D-Ribose 1-phosphate (R02297, EC 2.4.2.1). Catalysed by purine-nucleoside phosphorylase: deoD (N7E70_016705).
  Sulfate <=> Adenylyl sulfate. ATP + Sulfate <=> Diphosphate + Adenylyl sulfate (R00529, EC 2.7.7.4). Catalysed by bifunctional enzyme CysN/CysC: cysN (N7E70_023685); sulfate adenylyltransferase subunit 2: cysD (N7E70_023690).
  L-Asparagine <=> L-Aspartate. ATP + L-Aspartate + L-Glutamine + H2O <=> AMP + Diphosphate + L-Asparagine + L-Glutamate (R00578, EC 6.3.5.4). Catalysed by asparagine synthase (glutamine-hydrolysing): asnB (N7E70_001960), asnB (N7E70_012695).
  5-Phosphoribosylamine <=> 5-Phospho-alpha-D-ribose 1-diphosphate. 5-Phosphoribosylamine + Diphosphate + L-Glutamate <=> L-Glutamine + 5-Phospho-alpha-D-ribose 1-diphosphate + H2O (R01072, EC 2.4.2.14). Catalysed by amidophosphoribosyltransferase: purF (N7E70_022625).
  L-Leucine <=> 4-Methyl-2-oxopentanoate. L-Leucine + H2O + NAD+ <=> 4-Methyl-2-oxopentanoate + Ammonia + NADH + H+ (R01088, EC 1.4.1.9). Catalysed by leucine dehydrogenase: N7E70_004815.
  Butanoyl-CoA <=> Crotonoyl-CoA. Butanoyl-CoA + FAD <=> FADH2 + Crotonoyl-CoA (R01175, EC 1.3.8.7). Catalysed by acyl-CoA dehydrogenase: N7E70_009215.
  Apo-[acyl-carrier protein] <=> Acyl-carrier protein. CoA + Apo-[acyl-carrier protein] <=> Adenosine 3',5'-bisphosphate + Acyl-carrier protein (R01625, EC 2.7.8.7). Catalysed by holo-[acyl-carrier protein] synthase: acpS (N7E70_023055).
  (S)-3-Hydroxybutanoyl-CoA <=> Acetoacetyl-CoA. (S)-3-Hydroxybutanoyl-CoA + NAD+ <=> Acetoacetyl-CoA + NADH + H+ (R01975, EC 1.1.1.35). Catalysed by 3-hydroxyacyl-CoA dehydrogenase / enoyl-CoA hydratase / 3-hydroxybutyryl-CoA epimerase: N7E70_026370.
  N-Acetylornithine <=> N-Acetyl-L-glutamate 5-semialdehyde. N-Acetylornithine + 2-Oxoglutarate <=> N-Acetyl-L-glutamate 5-semialdehyde + L-Glutamate (R02283, EC 2.6.1.11). Catalysed by acetylornithine/N-succinyldiaminopimelate aminotransferase: N7E70_026290.
  (S)-3-Hydroxybutanoyl-CoA <=> Crotonoyl-CoA. (S)-3-Hydroxybutanoyl-CoA <=> Crotonoyl-CoA + H2O (R03026, EC 4.2.1.17). Catalysed by 3-hydroxyacyl-CoA dehydrogenase / enoyl-CoA hydratase / 3-hydroxybutyryl-CoA epimerase: N7E70_026370.
  (S)-2-Methylbutanoyl-CoA <=> 2-Methylbut-2-enoyl-CoA. (S)-2-Methylbutanoyl-CoA + Acceptor <=> 2-Methylbut-2-enoyl-CoA + Reduced acceptor (R03172, EC 1.3.8.7). Catalysed by acyl-CoA dehydrogenase: N7E70_009215.
  5-Phosphoribosylamine <=> 5'-Phosphoribosylglycinamide. ATP + 5-Phosphoribosylamine + Glycine <=> ADP + Orthophosphate + 5'-Phosphoribosylglycinamide (R04144, EC 6.3.4.13). Catalysed by phosphoribosylamine---glycine ligase: purD (N7E70_024170).
  5'-Phosphoribosylglycinamide <=> 5'-Phosphoribosyl-N-formylglycinamide. 10-Formyltetrahydrofolate + 5'-Phosphoribosylglycinamide <=> Tetrahydrofolate + 5'-Phosphoribosyl-N-formylglycinamide (R04325, EC 2.1.2.2). Catalysed by phosphoribosylglycinamide formyltransferase 1: purN (N7E70_022200).
  5'-Phosphoribosyl-N-formylglycinamide <=> 2-(Formamido)-N1-(5'-phosphoribosyl)acetamidine. ATP + 5'-Phosphoribosyl-N-formylglycinamide + L-Glutamine + H2O <=> ADP + Orthophosphate + 2-(Formamido)-N1-(5'-phosphoribosyl)acetamidine + L-Glutamate (R04463, EC 6.3.5.3). Catalysed by phosphoribosylformylglycinamidine synthase subunit PurS: purS (N7E70_019305); phosphoribosylformylglycinamidine synthase subunit PurQ / glutaminase: purQ; phosphoribosylformylglycinamidine synthase subunit PurL: purL (N7E70_019330).
  2-(Formamido)-N1-(5'-phosphoribosyl)acetamidine <=> Aminoimidazole ribotide. ATP + 2-(Formamido)-N1-(5'-phosphoribosyl)acetamidine <=> ADP + Orthophosphate + Aminoimidazole ribotide (R04208, EC 6.3.3.1). Catalysed by phosphoribosylformylglycinamidine cyclo-ligase: purM (N7E70_022195).
  1-(5'-Phosphoribosyl)-5-amino-4-(N-succinocarboxamide)-imidazole <=> 1-(5'-Phosphoribosyl)-5-amino-4-imidazolecarboxamide. 1-(5'-Phosphoribosyl)-5-amino-4-(N-succinocarboxamide)-imidazole <=> Fumarate + 1-(5'-Phosphoribosyl)-5-amino-4-imidazolecarboxamide (R04559, EC 4.3.2.2). Catalysed by adenylosuccinate lyase: purB (N7E70_014940).
  1-(5'-Phosphoribosyl)-5-amino-4-imidazolecarboxamide <=> 1-(5'-Phosphoribosyl)-5-formamido-4-imidazolecarboxamide. 10-Formyltetrahydrofolate + 1-(5'-Phosphoribosyl)-5-amino-4-imidazolecarboxamide <=> Tetrahydrofolate + 1-(5'-Phosphoribosyl)-5-formamido-4-imidazolecarboxamide (R04560, EC 2.1.2.3). Catalysed by phosphoribosylaminoimidazolecarboxamide formyltransferase / IMP cyclohydrolase: purH.
  (2S,3S)-3-Hydroxy-2-methylbutanoyl-CoA <=> 2-Methylacetoacetyl-CoA. (2S,3S)-3-Hydroxy-2-methylbutanoyl-CoA + NAD+ <=> 2-Methylacetoacetyl-CoA + NADH + H+ (R04203, EC 1.1.1.35). Catalysed by 3-hydroxyacyl-CoA dehydrogenase / enoyl-CoA hydratase / 3-hydroxybutyryl-CoA epimerase: N7E70_026370.
  (2S,3S)-3-Hydroxy-2-methylbutanoyl-CoA <=> 2-Methylbut-2-enoyl-CoA. (2S,3S)-3-Hydroxy-2-methylbutanoyl-CoA <=> 2-Methylbut-2-enoyl-CoA + H2O (R04204, EC 4.2.1.17). Catalysed by 3-hydroxyacyl-CoA dehydrogenase / enoyl-CoA hydratase / 3-hydroxybutyryl-CoA epimerase: N7E70_026370.
  2-Octaprenyl-3-methyl-5-hydroxy-6-methoxy-1,4-benzoquinone <=> Ubiquinone-8. 2-Octaprenyl-3-methyl-5-hydroxy-6-methoxy-1,4-benzoquinone + S-Adenosyl-L-methionine <=> Ubiquinone-8 + S-Adenosyl-L-homocysteine (R05614, EC 2.1.1.64). Catalysed by 2-polyprenyl-6-hydroxyphenyl methylase / 3-demethylubiquinone-9 3-methyltransferase: ubiG.
  Sucrose <=> D-Fructose. Sucrose + H2O <=> D-Fructose + D-Glucose (R00801, EC 3.2.1.20). Catalysed by alpha-glucosidase: N7E70_023610.
  Enzyme N6-(dihydrolipoyl)lysine + NAD+ <=> Enzyme N6-(lipoyl)lysine + NADH + H+ (R07618, EC 1.8.1.4). Catalysed by dihydrolipoyl dehydrogenase: lpdA.

Other genes on the map
  ppdK (N7E70_023735): pyruvate, orthophosphate dikinase [K01006; EC 2.7.9.1]
  plsX (N7E70_019960): phosphate acyltransferase [K03621; EC 2.3.1.274]
  N7E70_000885: IucA/IucC family siderophore biosynthesis protein [K24108; EC 6.3.2.-]

This pathway is Biosynthesis of secondary metabolites - Aminobacter sp. NyZ550.
KEGG pathway amio01110

Modules complete in this genome
  Valine/isoleucine biosynthesis, pyruvate => valine / 2-oxobutanoate => isoleucine (M00019)
  Cysteine biosynthesis, serine => cysteine (M00021)
  Shikimate pathway, phosphoenolpyruvate + erythrose-4P => chorismate (M00022)
  Tryptophan biosynthesis, chorismate => tryptophan (M00023)
  Histidine biosynthesis, PRPP => histidine (M00026)
  Glyoxylate cycle (M00012)
  Pantothenate biosynthesis, valine/L-aspartate => pantothenate (M00119)
  Leucine biosynthesis, 2-oxoisovalerate => 2-oxoisocaproate (M00432)
  dTDP-L-Rha biosynthesis, Glc-1P => dTDP-L-Rha (M00793)
